AGORA2 Enterococcus faecalis DAPTO 512: Starch and sucrose metabolism
Organism: Enterococcus faecalis DAPTO 512
13 reactions and 21 genes.

1. 1,4-beta-D-Glucan glucohydrolase, EC 3.2.1.21
   cellobiose + Water => 2 D-glucose  (cytosol)
   Genes: HMPREF9492_RS11070 or HMPREF9492_RS09220 or WP_010777577.1 or HMPREF9492_RS12875 or HMPREF9492_RS11095
   MetaNetX MNXR6106

2. D Glucose 1 phosphate D glucose 1 phosphate 6 phosphotransferase
   2 D-Glucose 1-phosphate + proton <=> Alpha-D-Glucose 1,6-bisphosphate + D-glucose  (cytosol)
   Genes: WP_002391103.1
   MetaNetX MNXR93696

3. beta-glucosidase (methyl-alpha-D-glucoside), EC 3.2.1.21
   Water + alpha-Methyl-D-glucoside <=> D-glucose + methanol  (cytosol)
   Genes: HMPREF9492_RS11070 or HMPREF9492_RS09220 or HMPREF9492_RS12875 or WP_010777577.1 or HMPREF9492_RS11095
   MetaNetX MNXR94312

4. beta-glucosidase, EC 3.2.1.21
   Water + beta-Methylglucoside <=> D-glucose + methanol  (cytosol)
   Genes: HMPREF9492_RS11095 or WP_010777577.1 or HMPREF9492_RS12875 or HMPREF9492_RS09220 or HMPREF9492_RS11070
   MetaNetX MNXR94313

5. Maltose phosphorylase, EC 2.4.1.8
   Maltose + hydrogenphosphate <=> beta D-Glucose 1-phosphate + D-glucose  (cytosol)
   Genes: unknown gene and (WP_002368188.1 or HMPREF9492_RS09810)
   MetaNetX MNXR93724

6. alpha,alpha-Trehalose:orthophosphate beta-D-glucosyltransferase, EC 2.4.1.64
   hydrogenphosphate + Trehalose <=> beta D-Glucose 1-phosphate + D-glucose  (cytosol)
   Genes: unknown gene and (HMPREF9492_RS09810 or WP_002368188.1)
   MetaNetX MNXR93767

7. Sucrose:sucrose 1F-beta-D-fructosyltransferase
   2 Sucrose <=> 1F-beta-D-Fructosylsucrose + D-glucose  (cytosol)
   Genes: HMPREF9492_RS14720 or WP_002356538.1

8. beta-fructofuranosidase, EC 3.2.1.26
   Water + Sucrose 6-phosphate => D-Fructose + D-Glucose 6-phosphate  (cytosol)
   MetaNetX MNXR82862

9. trehalose 6-phosphate:phosphate b-D-glucosyltransferase, EC 2.4.1.216
   hydrogenphosphate + alpha,alpha-Trehalose 6-phosphate <=> D-Glucose 1-phosphate + D-Glucose 6-phosphate  (cytosol)
   Genes: HMPREF9492_RS08380
   MetaNetX MNXR70913

10. 3 phospho D glyceroyl phosphate alpha D glucose 1 phosphate 6 phosphotransferase
   3-Phospho-D-glyceroyl phosphate + D-Glucose 1-phosphate => 3-Phospho-D-glycerate + Alpha-D-Glucose 1,6-bisphosphate  (cytosol)
   Genes: HMPREF9492_RS09095

11. Alpha-Glucosidase, EC 3.2.1.20
   Water + Maltose => 2 D-glucose  (cytosol)
   Genes: (WP_002369492.1 or HMPREF9492_RS11595 or WP_002369493.1 or WP_002390639.1) or HMPREF9492_RS13900
   KEGG R00028; MetaNetX MNXR101350

12. maltose-6-phosphate hydrolase, EC 3.2.1.122
   Water + Maltose 6-phosphate => D-Glucose 6-phosphate + D-glucose  (cytosol)
   MetaNetX MNXR93691

13. maltose O-acetyltransferase, EC 2.3.1.79
   Acetyl-CoA + Maltose <=> Acetyl-maltose + Coenzyme A  (cytosol)
   Genes: HMPREF9492_RS03895 or WP_002363448.1 or HMPREF9492_RS15280 or HMPREF9492_RS17720
   MetaNetX MNXR3392

Genes: HMPREF9492_RS11070, HMPREF9492_RS09220, WP_010777577.1, HMPREF9492_RS12875, HMPREF9492_RS11095, HMPREF9492_RS09095, WP_002391103.1, WP_002369492.1, HMPREF9492_RS11595, WP_002369493.1, WP_002390639.1, HMPREF9492_RS13900, HMPREF9492_RS03895, WP_002363448.1, HMPREF9492_RS15280, HMPREF9492_RS17720, WP_002368188.1, HMPREF9492_RS09810, HMPREF9492_RS14720, WP_002356538.1, HMPREF9492_RS08380